Bacteroides_vulgatus (ChildrenGutMicrobialGEMs): Streptomycin biosynthesis
Organism: an organism that the file does not name
6 reactions.

- TTP + Glucose-1-phosphate <=> PPi + dTDPglucose in the cytosol. dTTP:alpha-D-glucose-1-phosphate thymidylyltransferase (EC 2.7.7.24), no gene assigned. KEGG R02328.
- dTDPglucose => H2O + dTDP-4-oxo-6-deoxy-D-glucose in the cytosol. dTDPglucose 4,6-hydro-lyase (EC 4.2.1.46), no gene assigned. KEGG R06513.
- dTDP-4-oxo-6-deoxy-D-glucose <=> dTDP-4-oxo-L-rhamnose in the cytosol. dTDP-4-dehydro-6-deoxy-D-glucose 3,5-epimerase (EC 5.1.3.13), no gene assigned. KEGG R06514.
- NADP + dTDP-rhamnose <=> H+ + NADPH + dTDP-4-oxo-L-rhamnose in the cytosol. dTDP-6-deoxy-L-mannose:NADP+ 4-oxidoreductase (EC 1.1.1.133), no gene assigned. KEGG R02777.
- H2O + Inositol 3-phosphate => H+ + Phosphate + L-Inositol in the cytosol. 1D-myo-Inositol 3-phosphate phosphahydrolase (EC 3.1.3.25), no gene assigned. KEGG R01187.
- ATP + D-Glucose <=> ADP + D-glucose-6-phosphate in the cytosol. ATP:D-glucose 6-phosphotransferase (EC 2.7.1.1), no gene assigned. KEGG R00299.